Fatty acid elongation in an organism or community that the file does not name
Subsystem of PneurophiliaMK1 (maureencarey/paradigm), a genome-scale metabolic model of an organism or community that the file does not name. It holds 6 reactions and 1 gene.
The model file names no subsystems; reactions are grouped by the subsystem or pathway that their identifiers have in BiGG, VMH, KEGG or MetaCyc, so a group may be only a fragment of its pathway.

1. Fatty acyl CoA synthase  n C80CoA   lumped reaction, EC 2.3.1.86
   Acetyl-CoA + 9 H+ + 3 Malonyl CoA C24H33N7O19P3S + 6 NADPH -> 3 CO2 + 3 CoA + 3 H2O + 6 NADP+ + Octanoyl-CoA (n-C8:0CoA)  (cytosol)
   Genes: M153_288920003-t31_1-p1

2. Fatty acyl CoA synthase  n C100CoA, EC 2.3.1.86
   3 H+ + Malonyl CoA C24H33N7O19P3S + 2 NADPH + Octanoyl-CoA (n-C8:0CoA) -> CO2 + CoA + Decanoyl-CoA (n-C10:0CoA) + H2O + 2 NADP+  (cytosol)
   Genes: M153_288920003-t31_1-p1

3. Fatty acyl CoA synthase  n C120CoA, EC 2.3.1.86
   Decanoyl-CoA (n-C10:0CoA) + 3 H+ + Malonyl CoA C24H33N7O19P3S + 2 NADPH -> CO2 + CoA + Dodecanoyl-CoA (n-C12:0CoA) + H2O + 2 NADP+  (cytosol)
   Genes: M153_288920003-t31_1-p1

4. Fatty acyl CoA synthase  n C140CoA, EC 2.3.1.86
   Dodecanoyl-CoA (n-C12:0CoA) + 3 H+ + Malonyl CoA C24H33N7O19P3S + 2 NADPH -> CO2 + CoA + H2O + 2 NADP+ + Tetradecanoyl-CoA (n-C14:0CoA)  (cytosol)
   Genes: M153_288920003-t31_1-p1

5. Fatty acyl CoA synthase  n C160CoA, EC 2.3.1.86
   3 H+ + Malonyl CoA C24H33N7O19P3S + 2 NADPH + Tetradecanoyl-CoA (n-C14:0CoA) -> CO2 + CoA + H2O + 2 NADP+ + Palmitoyl-CoA (n-C16:0CoA)  (cytosol)
   Genes: M153_288920003-t31_1-p1

6. Fatty acyl CoA synthase  n C180CoA, EC 2.3.1.86
   3 H+ + Malonyl CoA C24H33N7O19P3S + 2 NADPH + Palmitoyl-CoA (n-C16:0CoA) -> CO2 + CoA + H2O + 2 NADP+ + Stearoyl-CoA (n-C18:0CoA)  (cytosol)
   Genes: M153_288920003-t31_1-p1